AGORA2 Bacillus cereus SJ1: ROS detoxification
Organism: Bacillus cereus SJ1
3 reactions and 14 genes.

reaction | equation | compartment | EC | gene rule | PMID
Superoxide Dismutase | 2 H+ + 2 superoxide => Hydrogen peroxide + O2 | cytosol | 1.15.1.1 | (BCSJ1_RS21180 or BCSJ1_RS04875) or BCSJ1_RS01175 or BCSJ1_RS27265 | -
hydrogen peroxide reductase (thioredoxin) | Hydrogen peroxide + Reduced thioredoxin => 2 H2O + Oxidized thioredoxin | cytosol | 1.11.1.7 | BCSJ1_RS13885 or BCSJ1_RS15365 or BCSJ1_RS19045 or BCSJ1_RS07460 or BCSJ1_RS26950 or BCSJ1_RS16025 | -
Hydrogen-Peroxide:Hydrogen-Peroxide Oxidoreductase Ec:1.11.1.6 | 2 Hydrogen peroxide => 2 H2O + O2 | cytosol | 1.11.1.6 | BCSJ1_RS20045 or BCSJ1_RS11670 or BCSJ1_RS16960 or BCSJ1_RS22105 | -

Genes: BCSJ1_RS21180, BCSJ1_RS04875, BCSJ1_RS01175, BCSJ1_RS27265, BCSJ1_RS13885, BCSJ1_RS15365, BCSJ1_RS19045, BCSJ1_RS07460, BCSJ1_RS26950, BCSJ1_RS16025, BCSJ1_RS20045, BCSJ1_RS11670, BCSJ1_RS16960, BCSJ1_RS22105